Path2Models BMID000000141132: Novobiocin biosynthesis
Organism: Acidithiobacillus ferrivorans SS3
2 reactions and 7 genes.
The model assigns no subsystems; reactions are grouped by the KEGG pathway of their KEGG reaction, so a group may be only a fragment of its pathway. Arrows are two-way because the pipeline did not curate directions.

1. L-tyrosine:2-oxoglutarate aminotransferase (MNXR32524_i), EC 2.6.1.1, 2.6.1.5, 2.6.1.57, 2.6.1.9
   2-oxoglutarate + L-tyrosine zwitterion <-> 3-(4-hydroxyphenyl)pyruvate + L-glutamate  (intracellular)
   Genes: Acife_1371 or Acife_1390 or Acife_1485 or Acife_2921 or MetaCyc_GH39_1388_MONOMER
   KEGG R00734

2. Prephenate:NAD+ oxidoreductase(decarboxylating) (MNXR4402_i), EC 1.3.1.12, 1.3.1.43, 1.3.1.52
   prephenate + NAD(+) <-> NADH(2-) + CO(2) + 3-(4-hydroxyphenyl)pyruvate  (intracellular)
   Genes: Acife_1392 or MetaCyc_GH39_1412_MONOMER
   KEGG R01728

Genes: Acife_1371, Acife_1390, Acife_1485, Acife_2921, MetaCyc_GH39_1388_MONOMER, Acife_1392, MetaCyc_GH39_1412_MONOMER